Aminobenzoate degradation in Granulicatella elegans ATCC 700633
Subsystem of 626369.3 (emmamglass/ProbioticsAndWomensHealth), a genome-scale metabolic model of Granulicatella elegans ATCC 700633. It holds 5 reactions and 9 genes.
The model file names no subsystems; reactions are grouped by the subsystem or pathway that their identifiers have in BiGG, VMH, KEGG or MetaCyc, so a group may be only a fragment of its pathway.
The model names genes by KEGG entries, such as vei:Veis_0353. These are probably homologs, not this organism's own genes.

- Benzamide + H2O → NH3 + Benzoate in the cytosol. Acylamide aminohydrolase (EC 3.5.1.4), encoded by vei:Veis_0353 or san:gbs1660 or stj:SALIVA_1117 or lagg:B0E33_10030 or fbt:D770_25305.
- Benzoyl phosphate + H2O → Phosphate + H+ + Benzoate in the cytosol. Benzoyl phosphate phosphohydrolase (EC 3.6.1.7), encoded by erl:AOC36_11270.
- (S)-Mandelate + FMN ⇌ Benzoylformate + FMNH2 in the cytosol. (S)-2-Hydroxy-2-Phenylacetate:Acceptor 2-Oxidoreductase (EC 1.1.99.31), encoded by bhm:D558_0941.
- Vanillin + H2O + NAD ⇌ Vanillate + NADH + 2 H+ in the cytosol. vanillin:NAD oxidoreductase (EC 1.2.1.67), encoded by phr:C6569_00880.
- 4-Nitrophenyl phosphate + H2O ⇌ PNP + Phosphate in the cytosol. 4-Nitrophenylphosphatase (EC 3.1.3.1, 3.1.3.2, 3.1.3.41), encoded by caw:Q783_02140.

Genes: vei:Veis_0353, san:gbs1660, stj:SALIVA_1117, lagg:B0E33_10030, fbt:D770_25305, erl:AOC36_11270, bhm:D558_0941, phr:C6569_00880, caw:Q783_02140